Naphthalene degradation in Rhodopseudomonas palustris (strain BisA53)
Subsystem of Path2Models BMID000000140246, a genome-scale metabolic model of Rhodopseudomonas palustris (strain BisA53). It holds 9 reactions and 9 genes.
The model assigns no subsystems; reactions are grouped by the KEGG pathway of their KEGG reaction, so a group may be only a fragment of its pathway. Arrows are two-way because the pipeline did not curate directions.

1. salicylate,NADH:oxygen oxidoreductase (1-hydroxylating, decarboxylating), EC 1.14.13.1
   2 H(+) + NADH(2-) + salicylate + dioxygen <=> CO(2) + catechol + H2O + NAD(+)  (intracellular)
   Genes: RPE_2307 or MetaCyc_GHR9_2327_MONOMER
   KEGG R00818

2. salicylate,NADH:oxygen oxidoreductase (1-hydroxylating,decarboxylating), EC 1.14.13.1
   H(+) + H(+) + NADH(2-) + dioxygen + 3-methylsalicylate <=> 3-methylcatechol + CO(2) + H2O + NAD(+)  (intracellular)
   Genes: RPE_2307
   KEGG R06915

3. salicylate,NADH:oxygen oxidoreductase (1-hydroxylating,decarboxylating), EC 1.14.13.1
   H(+) + H(+) + NADH(2-) + dioxygen + 4-Hydroxymethylsalicylate <=> 4-Hydroxymethylcatechol + CO(2) + H2O + NAD(+)  (intracellular)
   Genes: RPE_2307
   KEGG R06936

4. salicylate,NADH:oxygen oxidoreductase (1-hydroxylating,decarboxylating), EC 1.14.13.1
   2 H(+) + NADH(2-) + dioxygen + 4-methylsalicylate <=> CO(2) + H2O + NAD(+) + 4-methylcatechol  (intracellular)
   Genes: RPE_2307 or MetaCyc_GHR9_2327_MONOMER
   KEGG R06939

5. 1-hydroxymethylnaphthalene:NAD+ oxidoreductase, EC 1.1.1.1
   H(+) + NADH(2-) + 1-naphthaldehyde <=> (1-naphthyl)methanol + NAD(+)  (intracellular)
   Genes: RPE_0587 or RPE_1228 or RPE_2019 or RPE_3298 or RPE_3692 or RPE_4678
   KEGG R06917

6. (2-naphthyl)methanol:NAD+ oxidoreductase, EC 1.1.1.1, 1.1.1.90
   H(+) + NADH(2-) + 2-naphthaldehyde <=> (2-naphthyl)methanol + NAD(+)  (intracellular)
   Genes: RPE_0587 or RPE_1228 or RPE_2019 or RPE_3298 or RPE_3692 or RPE_4678
   KEGG R06927

7. R06913, EC 4.2.1.-
   pyruvate + 3-methylsalicylaldehyde <=> H2O + 2-Hydroxy-3-methylbenzalpyruvate  (intracellular)
   Genes: RPE_1441
   KEGG R06913

8. R06934, EC 4.2.1.-
   pyruvate + 4-hydroxymethylsalicylaldehyde <=> H2O + 2-Hydroxy-4-hydroxymethylbenzalpyruvate  (intracellular)
   Genes: RPE_1441
   KEGG R06934

9. R06923, EC 4.2.1.-
   pyruvate + 3-Formylsalicylic acid <=> H2O + 2-Hydroxy-3-carboxybenzalpyruvate  (intracellular)
   Genes: RPE_1441
   KEGG R06923

Genes: RPE_2307, MetaCyc_GHR9_2327_MONOMER, RPE_1441, RPE_0587, RPE_1228, RPE_2019, RPE_3298, RPE_3692, RPE_4678